Phenylalanine metabolism in Saccharomyces cerevisiae S288C
Subsystem of Model Exported from COBRA Toolbox (hongzhonglu/yeast_GEM_multi_omics_analysis), a genome-scale metabolic model of Saccharomyces cerevisiae S288C. It holds 4 reactions and 7 genes.

- H+ + NADH + phenylacetaldehyde -> 2-phenylethanol + NAD in the cytoplasm. aldehyde dehydrogenase (2-phenylethanol, NAD), encoded by ADH5 [YBR145W] or SFA1 [YDL168W] or ADH1 [YOL086C].
- H+ + NADH + phenylacetaldehyde -> 2-phenylethanol + NAD in the cytoplasm. aldehyde dehydrogenase (2-phenylethanol, NAD), encoded by ADH4 [YGL256W] or ADH3 [YMR083W].
- H+ + NADPH + phenylacetaldehyde -> 2-phenylethanol + NADP(+) in the cytoplasm. aldehyde dehydrogenase (2-phenylethanol, NADP), encoded by ADH7 [YCR105W] or ADH6 [YMR318C].
- H+ + phenylacetic acid -> 4-hydroxyphenyl acetate in the cytoplasm. R06790, no gene assigned. metabolites observed in metabolomics data (PR #156) | MetaNetX ID curated (PR #220)

Genes: ADH5, SFA1, ADH1, ADH4, ADH3, ADH7, ADH6